AGORA2 Pseudomonas putida B001: Transport, periplasmatic (part 2 of 2)
Organism: Pseudomonas putida B001
365 reactions.
Reactions are grouped by the subsystem they have in other AGORA2 strains.

181. Glycyl-L-phenylalanine transport via ABC system, periplasmatic
   ATP [cytoplasm] + Glycylphenylalanine [periplasm] + H2O [cytoplasm] → ADP [cytoplasm] + Glycylphenylalanine [cytoplasm] + H+ [cytoplasm] + phosphate [cytoplasm]

182. Glycylproline diffusion extracellular to periplasm
   Glycylproline [extracellular] ⇌ Glycylproline [periplasm]

183. Glycyl-L-proline transport via ABC system, periplasmatic
   ATP [cytoplasm] + Glycylproline [periplasm] + H2O [cytoplasm] → ADP [cytoplasm] + Glycylproline [cytoplasm] + H+ [cytoplasm] + phosphate [cytoplasm]

184. Glycyl-L-tyrosine diffusion extracellular to periplasm
   Glycyl-L-tyrosine [extracellular] ⇌ Glycyl-L-tyrosine [periplasm]

185. Glycyl-L-tyrosine transport via ABC system, periplasmatic
   ATP [cytoplasm] + Glycyl-L-tyrosine [periplasm] + H2O [cytoplasm] → ADP [cytoplasm] + Glycyl-L-tyrosine [cytoplasm] + H+ [cytoplasm] + phosphate [cytoplasm]

186. Glycine diffusion extracellular to periplasm
   Glycine [extracellular] ⇌ Glycine [periplasm]

187. Glycine Reversible Transport via Proton Symport, periplasmatic
   Glycine [periplasm] + H+ [periplasm] ⇌ Glycine [cytoplasm] + H+ [cytoplasm]

188. Water diffusion extracellular to periplasm
   H2O [extracellular] ⇌ H2O [periplasm]

189. H2O Transport via Diffusion, periplasmatic
   H2O [periplasm] ⇌ H2O [cytoplasm]

190. Malonate diffusion extracellular to periplasm
   Malonate [extracellular] ⇌ Malonate [periplasm]

191. Transport of malonate [extraorganism-cytosol](secondary symport), periplasmatic
   Malonate [periplasm] + Sodium [periplasm] ⇌ Malonate [cytoplasm] + Sodium [cytoplasm]

192. Hexadecanoate (n-C16:0) diffusion extracellular to periplasm
   Hexadecanoate (n-C16:0) [extracellular] ⇌ Hexadecanoate (n-C16:0) [periplasm]

193. Hexadecanoate transport via proton symport, periplasmatic
   H+ [periplasm] + Hexadecanoate (n-C16:0) [periplasm] → H+ [cytoplasm] + Hexadecanoate (n-C16:0) [cytoplasm]

194. hexanesulfonate diffusion extracellular to periplasm
   hexanesulfonate [extracellular] ⇌ hexanesulfonate [periplasm]

195. hexanesulfonate transport via ABC system, periplasmatic
   ATP [cytoplasm] + H2O [cytoplasm] + hexanesulfonate [periplasm] → ADP [cytoplasm] + H+ [cytoplasm] + hexanesulfonate [cytoplasm] + phosphate [cytoplasm]

196. Mercury (Hg+2) ABC transporter, periplasmatic
   ATP [cytoplasm] + H2O [cytoplasm] + Hg2+ [cytoplasm] → ADP [cytoplasm] + H+ [cytoplasm] + Hg2+ [periplasm] + phosphate [cytoplasm]

197. Hg2+ diffusion extracellular to periplasm
   Hg2+ [extracellular] ⇌ Hg2+ [periplasm]

198. L-histidine diffusion extracellular to periplasm
   L-histidine [extracellular] ⇌ L-histidine [periplasm]

199. Transport of L-Histidine by Y+ Transporter, periplasmatic
   L-histidine [cytoplasm] ⇌ L-histidine [periplasm]

200. L-histidine transport via ABC system, periplasmatic, EC 3.6.3.21
   ATP [cytoplasm] + H2O [cytoplasm] + L-histidine [periplasm] → ADP [cytoplasm] + H+ [cytoplasm] + L-histidine [cytoplasm] + phosphate [cytoplasm]

201. L histidine transport in via proton symport, periplasmatic
   H+ [periplasm] + L-histidine [periplasm] → H+ [cytoplasm] + L-histidine [cytoplasm]

202. Hypoxanthine diffusion extracellular to periplasm
   Hypoxanthine [extracellular] ⇌ Hypoxanthine [periplasm]

203. Hypoxanthine Transport, periplasmatic
   Hypoxanthine [periplasm] ⇌ Hypoxanthine [cytoplasm]

204. proton diffusion extracellular to periplasm
   H+ [extracellular] ⇌ H+ [periplasm]

205. L-isoleucine diffusion extracellular to periplasm
   L-isoleucine [extracellular] ⇌ L-isoleucine [periplasm]

206. L-isoleucine transport via ABC system, periplasmatic
   ATP [cytoplasm] + H2O [cytoplasm] + L-isoleucine [periplasm] → ADP [cytoplasm] + H+ [cytoplasm] + L-isoleucine [cytoplasm] + phosphate [cytoplasm]

207. Transport of L-Isoleucine  via Diffusion, periplasmatic
   L-isoleucine [periplasm] ⇌ L-isoleucine [cytoplasm]

208. L isoleucine transport in via proton symport, periplasmatic
   H+ [periplasm] + L-isoleucine [periplasm] → H+ [cytoplasm] + L-isoleucine [cytoplasm]

209. Transport of L-Isoleucine  via Sodium Symport, periplasmatic
   L-isoleucine [periplasm] + Sodium [periplasm] → L-isoleucine [cytoplasm] + Sodium [cytoplasm]

210. Isethionic acid diffusion extracellular to periplasm
   Isethionic acid [extracellular] ⇌ Isethionic acid [periplasm]

211. isethionate transport via ABC system, periplasmatic
   ATP [cytoplasm] + H2O [cytoplasm] + Isethionic acid [periplasm] → ADP [cytoplasm] + H+ [cytoplasm] + Isethionic acid [cytoplasm] + phosphate [cytoplasm]

212. Isovalerate, 3-Methylbutanoate diffusion extracellular to periplasm
   Isovalerate, 3-Methylbutanoate [extracellular] ⇌ Isovalerate, 3-Methylbutanoate [periplasm]

213. Isovalerate transport via proton symport, periplasmatic
   H+ [periplasm] + Isovalerate, 3-Methylbutanoate [periplasm] ⇌ H+ [cytoplasm] + Isovalerate, 3-Methylbutanoate [cytoplasm]

214. D-lactate diffusion extracellular to periplasm
   D-lactate [extracellular] ⇌ D-lactate [periplasm]

215. D-Lactate Transport via Proton Symport, periplasmatic
   H+ [periplasm] + D-lactate [periplasm] ⇌ H+ [cytoplasm] + D-lactate [cytoplasm]

216. L-lactate diffusion extracellular to periplasm
   L-lactate [extracellular] ⇌ L-lactate [periplasm]

217. L-Lactate Reversible Transport via Proton Symport, periplasmatic
   H+ [periplasm] + L-lactate [periplasm] ⇌ H+ [cytoplasm] + L-lactate [cytoplasm]

218. L-cysteate(1-) diffusion extracellular to periplasm
   L-cysteate(1-) [extracellular] ⇌ L-cysteate(1-) [periplasm]

219. L-cysteate transport via ABC system, periplasmatic
   L-cysteate(1-) [periplasm] + ATP [cytoplasm] + H2O [cytoplasm] → L-cysteate(1-) [cytoplasm] + ADP [cytoplasm] + H+ [cytoplasm] + phosphate [cytoplasm]

220. L-leucine diffusion extracellular to periplasm
   L-leucine [extracellular] ⇌ L-leucine [periplasm]

221. L-leucine transport via ABC system, periplasmatic
   ATP [cytoplasm] + H2O [cytoplasm] + L-leucine [periplasm] → ADP [cytoplasm] + H+ [cytoplasm] + L-leucine [cytoplasm] + phosphate [cytoplasm]

222. L-leucine reversible transport via proton symport, periplasmatic
   H+ [periplasm] + L-leucine [periplasm] ⇌ H+ [cytoplasm] + L-leucine [cytoplasm]

223. Transport of L-Leucine via Sodium Symport, periplasmatic
   L-leucine [periplasm] + Sodium [periplasm] → L-leucine [cytoplasm] + Sodium [cytoplasm]

224. L-lysine diffusion extracellular to periplasm
   L-lysine [extracellular] ⇌ L-lysine [periplasm]

225. L-lysine reversible transport via proton symport, periplasmatic
   H+ [periplasm] + L-lysine [periplasm] ⇌ H+ [cytoplasm] + L-lysine [cytoplasm]

226. L-lysine transport out via proton antiport (cytoplasm to extracellular), periplasmatic
   H+ [periplasm] + L-lysine [cytoplasm] → H+ [cytoplasm] + L-lysine [periplasm]

227. Maltose diffusion extracellular to periplasm
   Maltose [extracellular] ⇌ Maltose [periplasm]

228. maltose transport via PEP:Pyr PTS, periplasmatic
   Maltose [periplasm] + Phosphoenolpyruvate [cytoplasm] → Maltose 6-phosphate [cytoplasm] + Pyruvate [cytoplasm]

229. (S)-malate(2-) diffusion extracellular to periplasm
   L-malate [extracellular] ⇌ L-malate [periplasm]

230. Malate transport via proton symport (2 H), periplasmatic
   2 H+ [periplasm] + L-malate [periplasm] → 2 H+ [cytoplasm] + L-malate [cytoplasm]

231. L-malate reversible transport via proton symport, periplasmatic
   H+ [periplasm] + L-malate [periplasm] ⇌ H+ [cytoplasm] + L-malate [cytoplasm]

232. D-Mannose diffusion extracellular to periplasm
   D-Mannose [extracellular] ⇌ D-Mannose [periplasm]

233. D-mannose transport via PEP:Pyr PTS, periplasmatic
   D-Mannose [periplasm] + Phosphoenolpyruvate [cytoplasm] → D-Mannose 6-phosphate [cytoplasm] + Pyruvate [cytoplasm]

234. methanol diffusion extracellular to periplasm
   methanol [extracellular] ⇌ methanol [periplasm]

235. Methanol Diffusion, periplasmatic
   methanol [periplasm] ⇌ methanol [cytoplasm]

236. L-methionyl-L-alanine diffusion extracellular to periplasm
   L-methionyl-L-alanine [extracellular] ⇌ L-methionyl-L-alanine [periplasm]

237. L-methionyl-L-alanine transport via ABC system, periplasmatic
   ATP [cytoplasm] + H2O [cytoplasm] + L-methionyl-L-alanine [periplasm] → ADP [cytoplasm] + H+ [cytoplasm] + L-methionyl-L-alanine [cytoplasm] + phosphate [cytoplasm]

238. L-methionine-R-sulfoxide diffusion extracellular to periplasm
   L-methionine-R-sulfoxide [extracellular] ⇌ L-methionine-R-sulfoxide [periplasm]

239. L-methionine R-oxide transport via ABC system, periplasmatic
   ATP [cytoplasm] + H2O [cytoplasm] + L-methionine-R-sulfoxide [periplasm] → ADP [cytoplasm] + H+ [cytoplasm] + L-methionine-R-sulfoxide [cytoplasm] + phosphate [cytoplasm]

240. L-Methionine Sulfoxide diffusion extracellular to periplasm
   L-Methionine Sulfoxide [extracellular] ⇌ L-Methionine Sulfoxide [periplasm]

241. L-methionine S-oxide transport via ABC system, periplasmatic
   ATP [cytoplasm] + H2O [cytoplasm] + L-Methionine Sulfoxide [periplasm] → ADP [cytoplasm] + H+ [cytoplasm] + L-Methionine Sulfoxide [cytoplasm] + phosphate [cytoplasm]

242. D-Methionine diffusion extracellular to periplasm
   D-Methionine [extracellular] ⇌ D-Methionine [periplasm]

243. D-methionine transport via ABC system, periplasmatic
   ATP [cytoplasm] + H2O [cytoplasm] + D-Methionine [periplasm] → ADP [cytoplasm] + H+ [cytoplasm] + D-Methionine [cytoplasm] + phosphate [cytoplasm]

244. L-methionine diffusion extracellular to periplasm
   L-methionine [extracellular] ⇌ L-methionine [periplasm]

245. L-methionine transport via ABC system, periplasmatic
   ATP [cytoplasm] + H2O [cytoplasm] + L-methionine [periplasm] → ADP [cytoplasm] + H+ [cytoplasm] + L-methionine [cytoplasm] + phosphate [cytoplasm]

246. magnesium diffusion extracellular to periplasm
   magnesium [extracellular] ⇌ magnesium [periplasm]

247. magnesium transport via ABC system, periplasmatic
   ATP [cytoplasm] + H2O [cytoplasm] + magnesium [periplasm] → ADP [cytoplasm] + H+ [cytoplasm] + magnesium [cytoplasm] + phosphate [cytoplasm]

248. magnesium transport in/out via permease (no H+), periplasmatic
   magnesium [cytoplasm] ⇌ magnesium [periplasm]

249. Menaquinone Secretion/ Uptake (Menaquinone 8), periplasmatic
   Menaquinone 8 [cytoplasm] ⇌ Menaquinone 8 [periplasm]

250. Menaquinone 8 diffusion extracellular to periplasm
   Menaquinone 8 [extracellular] ⇌ Menaquinone 8 [periplasm]

251. Mn2+ diffusion extracellular to periplasm
   Mn2+ [extracellular] ⇌ Mn2+ [periplasm]

252. manganese transport in via proton symport, periplasmatic
   H+ [periplasm] + Mn2+ [periplasm] → H+ [cytoplasm] + Mn2+ [cytoplasm]

253. D-Mannitol diffusion extracellular to periplasm
   D-Mannitol [extracellular] ⇌ D-Mannitol [periplasm]

254. mannitol transport via PEP:Pyr PTS, periplasmatic
   D-Mannitol [periplasm] + Phosphoenolpyruvate [cytoplasm] → D-Mannitol 1-phosphate [cytoplasm] + Pyruvate [cytoplasm]

255. 3-(n-Morpholino)Propanesulfonic Acid diffusion extracellular to periplasm
   3-(n-Morpholino)Propanesulfonic Acid [extracellular] ⇌ 3-(n-Morpholino)Propanesulfonic Acid [periplasm]

256. MOPS transport via ABC system, periplasmatic
   ATP [cytoplasm] + H2O [cytoplasm] + 3-(n-Morpholino)Propanesulfonic Acid [periplasm] → ADP [cytoplasm] + H+ [cytoplasm] + 3-(n-Morpholino)Propanesulfonic Acid [cytoplasm] + phosphate [cytoplasm]

257. Menaquinone 7 diffusion extracellular to periplasm
   Menaquinone 7 [extracellular] ⇌ Menaquinone 7 [periplasm]

258. Menaquinone secretion (menaquinone 7), periplasmatic
   Menaquinone 7 [periplasm] → Menaquinone 7 [cytoplasm]

259. methanesulfonate diffusion extracellular to periplasm
   methanesulfonate [extracellular] ⇌ methanesulfonate [periplasm]

260. methanesulfonate transport via ABC system (periplasm), periplasmatic
   ATP [cytoplasm] + H2O [cytoplasm] + methanesulfonate [periplasm] → ADP [cytoplasm] + H+ [cytoplasm] + methanesulfonate [cytoplasm] + phosphate [cytoplasm]

261. Sodium diffusion extracellular to periplasm
   Sodium [extracellular] ⇌ Sodium [periplasm]

262. Sodium Proton Antiporter (H:Na Is 1:1), periplasmatic
   H+ [periplasm] + Sodium [cytoplasm] ⇌ H+ [cytoplasm] + Sodium [periplasm]

263. Nitrosochloramphenicol diffusion extracellular to periplasm
   Nitrosochloramphenicol [extracellular] ⇌ Nitrosochloramphenicol [periplasm]

264. Nitrosochloramphenicol transport, reversible, hypothetical reaction, periplasmatic
   Nitrosochloramphenicol [periplasm] ⇌ Nitrosochloramphenicol [cytoplasm]

265. Transport of Ammonium ion, periplasmatic
   Ammonium [periplasm] ⇌ Ammonium [cytoplasm]

266. Ammonium diffusion extracellular to periplasm
   Ammonium [extracellular] ⇌ Ammonium [periplasm]

267. NMN diffusion extracellular to periplasm
   NMN [extracellular] ⇌ NMN [periplasm]

268. NMN permease, periplasmatic
   NMN [periplasm] → NMN [cytoplasm]

269. Nitrite diffusion extracellular to periplasm
   Nitrite [extracellular] ⇌ Nitrite [periplasm]

270. nitrite transport in via proton symport, reversible, periplasmatic
   H+ [periplasm] + Nitrite [periplasm] ⇌ H+ [cytoplasm] + Nitrite [cytoplasm]

271. nitrate transport in via nitrite antiport, periplasmatic
   Nitrite [cytoplasm] + Nitrate [periplasm] → Nitrite [periplasm] + Nitrate [cytoplasm]

272. Nitrate diffusion extracellular to periplasm
   Nitrate [extracellular] ⇌ Nitrate [periplasm]

273. nitrate transport via ABC system, periplasmatic, EC 3.6.3.26
   ATP [cytoplasm] + H2O [cytoplasm] + Nitrate [periplasm] → ADP [cytoplasm] + H+ [cytoplasm] + Nitrate [cytoplasm] + phosphate [cytoplasm]

274. nitrate transport in via proton symport, periplasmatic
   H+ [periplasm] + Nitrate [periplasm] → H+ [cytoplasm] + Nitrate [cytoplasm]

275. Nitrazepam, Benzalin, Neozepam diffusion extracellular to periplasm
   Nitrazepam, Benzalin, Neozepam [extracellular] ⇌ Nitrazepam, Benzalin, Neozepam [periplasm]

276. Nitrazepam transport, reversible, hypothetical reaction, periplasmatic
   Nitrazepam, Benzalin, Neozepam [periplasm] ⇌ Nitrazepam, Benzalin, Neozepam [cytoplasm]

277. O2 transport in via diffusion, periplasmatic
   O2 [periplasm] → O2 [cytoplasm]

278. O2 diffusion extracellular to periplasm
   O2 [extracellular] ⇌ O2 [periplasm]

279. octadecanoate (n-C18:0) diffusion extracellular to periplasm
   octadecanoate (n-C18:0) [extracellular] ⇌ octadecanoate (n-C18:0) [periplasm]

280. Octadecanoate transport via proton symport, periplasmatic
   H+ [periplasm] + octadecanoate (n-C18:0) [periplasm] → H+ [cytoplasm] + octadecanoate (n-C18:0) [cytoplasm]

281. Oxalate secretion by diffusion, periplasmatic
   oxalate(2-) [cytoplasm] → oxalate(2-) [periplasm]

282. oxalate(2-) diffusion extracellular to periplasm
   oxalate(2-) [extracellular] ⇌ oxalate(2-) [periplasm]

283. Lead diffusion extracellular to periplasm
   Lead [extracellular] ⇌ Lead [periplasm]

284. Lead (Pb+2) ABC transporter, periplasmatic
   ATP [cytoplasm] + H2O [cytoplasm] + Lead [cytoplasm] → ADP [cytoplasm] + H+ [cytoplasm] + Lead [periplasm] + phosphate [cytoplasm]

285. Protoheme diffusion extracellular to periplasm
   Protoheme [extracellular] ⇌ Protoheme [periplasm]

286. Heme transport via ABC system, periplasmatic
   ATP [cytoplasm] + H2O [cytoplasm] + Protoheme [periplasm] → ADP [cytoplasm] + H+ [cytoplasm] + Protoheme [cytoplasm] + phosphate [cytoplasm]

287. L-phenylalanine diffusion extracellular to periplasm
   L-phenylalanine [extracellular] ⇌ L-phenylalanine [periplasm]

288. L-phenylalanine reversible transport via proton symport, periplasmatic
   H+ [periplasm] + L-phenylalanine [periplasm] ⇌ H+ [cytoplasm] + L-phenylalanine [cytoplasm]

289. keto-phenylpyruvate diffusion extracellular to periplasm
   keto-phenylpyruvate [extracellular] ⇌ keto-phenylpyruvate [periplasm]

290. Phenylpyruvate transport in via proton symport reversible, periplasmatic
   H+ [periplasm] + keto-phenylpyruvate [periplasm] ⇌ H+ [cytoplasm] + keto-phenylpyruvate [cytoplasm]

291. Pimelate diffusion extracellular to periplasm
   Pimelate [extracellular] ⇌ Pimelate [periplasm]

292. pimelate transport via diffusion, reversible, periplasmatic
   Pimelate [periplasm] ⇌ Pimelate [cytoplasm]

293. phosphate transport via ABC system, periplasmatic
   ATP [cytoplasm] + H2O [cytoplasm] + phosphate [periplasm] → ADP [cytoplasm] + H+ [cytoplasm] + 2 phosphate [cytoplasm]

294. PIt6b irreversible, periplasmatic
   H+ [periplasm] + phosphate [periplasm] → H+ [cytoplasm] + phosphate [cytoplasm]

295. PIt7ir, periplasmatic
   3 Sodium [periplasm] + phosphate [periplasm] → 3 Sodium [cytoplasm] + phosphate [cytoplasm]

296. hydrogenphosphate diffusion extracellular to periplasm
   phosphate [extracellular] ⇌ phosphate [periplasm]

297. (R)-Pantothenate diffusion extracellular to periplasm
   (R)-Pantothenate [extracellular] ⇌ (R)-Pantothenate [periplasm]

298. Pantothenate sodium symporter, periplasmatic
   Sodium [periplasm] + (R)-Pantothenate [periplasm] → Sodium [cytoplasm] + (R)-Pantothenate [cytoplasm]

299. Propionate transport via proton symport reversible, periplasmatic
   H+ [cytoplasm] + Propionate [cytoplasm] ⇌ H+ [periplasm] + Propionate [periplasm]

300. propionate diffusion extracellular to periplasm
   Propionate [extracellular] ⇌ Propionate [periplasm]

301. Diphosphate export via proton symport, periplasmatic
   H+ [cytoplasm] + Diphosphate [cytoplasm] → H+ [periplasm] + Diphosphate [periplasm]

302. Diphosphate diffusion extracellular to periplasm
   Diphosphate [extracellular] ⇌ Diphosphate [periplasm]

303. L-proline diffusion extracellular to periplasm
   L-proline [extracellular] ⇌ L-proline [periplasm]

304. Transport of Proline via Pat4, periplasmatic
   L-proline [periplasm] ⇌ L-proline [cytoplasm]

305. L-proline transport via ABC system, periplasmatic
   ATP [cytoplasm] + H2O [cytoplasm] + L-proline [periplasm] → ADP [cytoplasm] + H+ [cytoplasm] + phosphate [cytoplasm] + L-proline [cytoplasm]

306. L proline transport in via proton symport, periplasmatic
   H+ [periplasm] + L-proline [periplasm] → H+ [cytoplasm] + L-proline [cytoplasm]

307. Na+/Proline-L Symporter, periplasmatic
   Sodium [periplasm] + L-proline [periplasm] → Sodium [cytoplasm] + L-proline [cytoplasm]

308. Putrescine diffusion extracellular to periplasm
   Putrescine [extracellular] ⇌ Putrescine [periplasm]

309. Putrescine-ABC transport, periplasmatic, EC 3.6.3.31
   ATP [cytoplasm] + H2O [cytoplasm] + Putrescine [periplasm] → ADP [cytoplasm] + H+ [cytoplasm] + phosphate [cytoplasm] + Putrescine [cytoplasm]

310. putrescine transport in via proton symport, periplasmatic
   H+ [periplasm] + Putrescine [periplasm] ⇌ H+ [cytoplasm] + Putrescine [cytoplasm]

311. pyruvate diffusion extracellular to periplasm
   Pyruvate [extracellular] ⇌ Pyruvate [periplasm]

312. Ubiquinone-8 uptake via ABC transporter, periplasmatic
   ATP [cytoplasm] + H2O [cytoplasm] + Ubiquinone-8 [periplasm] → ADP [cytoplasm] + H+ [cytoplasm] + phosphate [cytoplasm] + Ubiquinone-8 [cytoplasm]

313. Ubiquinone-8 diffusion extracellular to periplasm
   Ubiquinone-8 [extracellular] ⇌ Ubiquinone-8 [periplasm]

314. Riboflavin diffusion extracellular to periplasm
   Riboflavin [extracellular] ⇌ Riboflavin [periplasm]

315. riboflavin transport in via proton symport reversible, periplasmatic
   H+ [periplasm] + Riboflavin [periplasm] ⇌ H+ [cytoplasm] + Riboflavin [cytoplasm]

316. D-ribose diffusion extracellular to periplasm
   D-ribose [extracellular] ⇌ D-ribose [periplasm]

317. D-ribose transport via ABC system, periplasmatic, EC 3.6.3.17
   ATP [cytoplasm] + H2O [cytoplasm] + D-ribose [periplasm] → ADP [cytoplasm] + H+ [cytoplasm] + phosphate [cytoplasm] + D-ribose [cytoplasm]

318. D-ribose transport out via ABC system, periplasmatic
   ATP [cytoplasm] + H2O [cytoplasm] + D-ribose [cytoplasm] → ADP [cytoplasm] + H+ [cytoplasm] + phosphate [cytoplasm] + D-ribose [periplasm]

319. Salicin diffusion extracellular to periplasm
   Salicin [extracellular] ⇌ Salicin [periplasm]

320. salicin transport via PEP:Pyr PTS, periplasmatic
   Phosphoenolpyruvate [cytoplasm] + Salicin [periplasm] → Pyruvate [cytoplasm] + Salicin 6-phosphate [cytoplasm]

321. D-glucitol diffusion extracellular to periplasm
   D-glucitol [extracellular] ⇌ D-glucitol [periplasm]

322. D sorbitol transport via PEPPyr PTS, periplasmatic
   Phosphoenolpyruvate [cytoplasm] + D-glucitol [periplasm] → Pyruvate [cytoplasm] + D-Sorbitol 6-phosphate [cytoplasm]

323. D-serine diffusion extracellular to periplasm
   D-serine [extracellular] ⇌ D-serine [periplasm]

324. d_Serine transport via proton symport, periplasmatic
   H+ [periplasm] + D-serine [periplasm] ⇌ H+ [cytoplasm] + D-serine [cytoplasm]

325. L-serine diffusion extracellular to periplasm
   L-serine [extracellular] ⇌ L-serine [periplasm]

326. Major Facilitator (Mfs) Tcdb:2.A.18.8.1, periplasmatic
   H+ [periplasm] + L-serine [periplasm] → H+ [cytoplasm] + L-serine [cytoplasm]

327. Major Facilitator (Mfs) Tcdb:2.A.1.44.1, periplasmatic
   L-serine [periplasm] ⇌ L-serine [cytoplasm]

328. sulfate diffusion extracellular to periplasm
   sulfate [extracellular] ⇌ sulfate [periplasm]

329. sulfate transport in via proton symport, periplasmatic
   H+ [periplasm] + sulfate [periplasm] ⇌ H+ [cytoplasm] + sulfate [cytoplasm]

330. sulfate transport via ABC system, periplasmatic, EC 3.6.3.25
   ATP [cytoplasm] + H2O [cytoplasm] + sulfate [periplasm] → ADP [cytoplasm] + H+ [cytoplasm] + phosphate [cytoplasm] + sulfate [cytoplasm]

331. Spermidine diffusion extracellular to periplasm
   Spermidine [extracellular] ⇌ Spermidine [periplasm]

332. spermidine transport via ABC system, periplasmatic, EC 3.6.3.31
   ATP [cytoplasm] + H2O [cytoplasm] + Spermidine [periplasm] → ADP [cytoplasm] + H+ [cytoplasm] + phosphate [cytoplasm] + Spermidine [cytoplasm]

333. Succinate diffusion extracellular to periplasm
   Succinate [extracellular] ⇌ Succinate [periplasm]

334. succinate transport via proton symport (2 H), periplasmatic
   2 H+ [periplasm] + Succinate [periplasm] → 2 H+ [cytoplasm] + Succinate [cytoplasm]

335. Succinate transport via diffusion, periplasmatic
   Succinate [cytoplasm] ⇌ Succinate [periplasm]

336. Sucrose diffusion extracellular to periplasm
   Sucrose [extracellular] ⇌ Sucrose [periplasm]

337. sucrose transport via PEP:Pyr PTS, periplasmatic
   Phosphoenolpyruvate [cytoplasm] + Sucrose [periplasm] → Pyruvate [cytoplasm] + Sucrose 6-phosphate [cytoplasm]

338. sulfoacetate diffusion extracellular to periplasm
   sulfoacetate [extracellular] ⇌ sulfoacetate [periplasm]

339. sulfoacetate transport via ABC system, periplasmatic
   ATP [cytoplasm] + H2O [cytoplasm] + sulfoacetate [periplasm] → ADP [cytoplasm] + H+ [cytoplasm] + phosphate [cytoplasm] + sulfoacetate [cytoplasm]

340. Taurine diffusion extracellular to periplasm
   Taurine [extracellular] ⇌ Taurine [periplasm]

341. taurine transport via ABC system, periplasmatic, EC 3.6.3.36
   ATP [cytoplasm] + H2O [cytoplasm] + Taurine [periplasm] → ADP [cytoplasm] + H+ [cytoplasm] + phosphate [cytoplasm] + Taurine [cytoplasm]

342. Thiamin diffusion extracellular to periplasm
   Thiamin [extracellular] ⇌ Thiamin [periplasm]

343. thiamine transport via ABC system, periplasmatic
   ATP [cytoplasm] + H2O [cytoplasm] + Thiamin [periplasm] → ADP [cytoplasm] + H+ [cytoplasm] + phosphate [cytoplasm] + Thiamin [cytoplasm]

344. Thiamine Transport in via Proton Antiport, periplasmatic
   H+ [cytoplasm] + Thiamin [periplasm] ⇌ H+ [periplasm] + Thiamin [cytoplasm]

345. Trehalose diffusion extracellular to periplasm
   Trehalose [extracellular] ⇌ Trehalose [periplasm]

346. trehalose transport via PEP:Pyr PTS, periplasmatic, EC 2.7.1.69
   Phosphoenolpyruvate [cytoplasm] + Trehalose [periplasm] → Pyruvate [cytoplasm] + alpha,alpha-Trehalose 6-phosphate [cytoplasm]

347. L-tryptophan diffusion extracellular to periplasm
   L-tryptophan [extracellular] ⇌ L-tryptophan [periplasm]

348. L-tryptophan reversible transport via proton symport, periplasmatic
   H+ [periplasm] + L-tryptophan [periplasm] ⇌ H+ [cytoplasm] + L-tryptophan [cytoplasm]

349. thiosulfate(2-) diffusion extracellular to periplasm
   thiosulfate(2-) [extracellular] ⇌ thiosulfate(2-) [periplasm]

350. thiosulfate transport via ABC system, periplasmatic, EC 3.6.3.25
   ATP [cytoplasm] + H2O [cytoplasm] + thiosulfate(2-) [periplasm] → ADP [cytoplasm] + H+ [cytoplasm] + phosphate [cytoplasm] + thiosulfate(2-) [cytoplasm]

351. tetradecanoate (n-C14:0) diffusion extracellular to periplasm
   tetradecanoate (n-C14:0) [extracellular] ⇌ tetradecanoate (n-C14:0) [periplasm]

352. Tetradecanoate transport via proton symport, periplasmatic
   H+ [periplasm] + tetradecanoate (n-C14:0) [periplasm] → H+ [cytoplasm] + tetradecanoate (n-C14:0) [cytoplasm]

353. L-tyrosine diffusion extracellular to periplasm
   L-tyrosine [extracellular] ⇌ L-tyrosine [periplasm]

354. L-tyrosine reversible transport via proton symport, periplasmatic
   H+ [periplasm] + L-tyrosine [periplasm] ⇌ H+ [cytoplasm] + L-tyrosine [cytoplasm]

355. uracil diffusion extracellular to periplasm
   uracil [extracellular] ⇌ uracil [periplasm]

356. uracil transport in via proton symport, periplasmatic
   H+ [periplasm] + uracil [periplasm] → H+ [cytoplasm] + uracil [cytoplasm]

357. Urea diffusion extracellular to periplasm
   Urea [extracellular] ⇌ Urea [periplasm]

358. Urea Transport via Facilitate Diffusion, periplasmatic
   Urea [periplasm] ⇌ Urea [cytoplasm]

359. L-valine diffusion extracellular to periplasm
   L-valine [extracellular] ⇌ L-valine [periplasm]

360. L-valine transport via ABC system, periplasmatic
   ATP [cytoplasm] + H2O [cytoplasm] + L-valine [periplasm] → ADP [cytoplasm] + H+ [cytoplasm] + phosphate [cytoplasm] + L-valine [cytoplasm]

361. L-Valine Transport via Diffusion (Extracellular to Cytosol), periplasmatic
   L-valine [periplasm] ⇌ L-valine [cytoplasm]

362. L valine transport in via proton symport, periplasmatic
   H+ [periplasm] + L-valine [periplasm] → H+ [cytoplasm] + L-valine [cytoplasm]

363. L-Valine Transport in via Sodium Symport, periplasmatic
   Sodium [periplasm] + L-valine [periplasm] → Sodium [cytoplasm] + L-valine [cytoplasm]

364. Xanthine diffusion extracellular to periplasm
   Xanthine [extracellular] ⇌ Xanthine [periplasm]

365. xanthine transport in via proton symport, periplasmatic
   H+ [periplasm] + Xanthine [periplasm] ⇌ H+ [cytoplasm] + Xanthine [cytoplasm]